One subsystem of Model Exported from COBRA Toolbox (emilpaulitz/PCM), a genome-scale metabolic model of an organism or community that the file does not name: 5926 reactions and 125 genes (part 75 of 223).

reaction | equation | compartment | EC | gene rule | PMID
photosystem II | 2 H2O, water [chloroplast] + 4 H+, proton [chloroplast] + 4 Photon [chloroplast] + 2 Plastoquinone-9 [chloroplast] + 0.00847227 prot_G00024 [chloroplast] + 0.00585607 prot_G00137 [chloroplast] + 0.00852701 prot_G00232 [chloroplast] + 0.0043989 prot_G00284 [chloroplast] + 0.00411388 prot_G00503 [chloroplast] + 0.00354605 prot_G00579 [chloroplast] + 0.00334461 prot_G00816 [chloroplast] + 0.00747528 prot_G01199 [chloroplast] + 0.0106338 prot_G01365 [chloroplast] + 0.0162694 prot_G01576 [chloroplast] + 0.0266649 prot_G01696 [chloroplast] + 0.0033811 prot_G01722 [chloroplast] + 0.0118793 prot_G01726 [chloroplast] + 0.0144323 prot_P56761 [chloroplast] + 0.00342562 prot_P56779 [chloroplast] + 0.00150243 prot_P56781 [chloroplast] + 0.0025454 prot_P56782 [chloroplast] + 0.00239724 prot_P56790 [chloroplast] + 0.00163125 prot_P60129 [chloroplast] + 0.00139477 prot_P61839 [chloroplast] + 0.00161446 prot_P62095 [chloroplast] + 0.00152104 prot_P62100 [chloroplast] + 0.00138054 prot_P62109 [chloroplast] + 0.00172321 prot_P62113 [chloroplast] => O2, oxygen [chloroplast] + 4 H+, proton [thylakoidLumen] + 2 Plastoquinol-9 [chloroplast] | several | 1.10.3.9 | ATTanz_1_CG10040 and ATTanz_1_CG10590 and ATTanz_1_CG10730 and ATTanz_1_CG11460 and ATTanz_1_1G15490 and ATTanz_1_1G42390 and ATTanz_1_1G59910 and ATTanz_1_1G70640 and ATTanz_1_2G14190 and ATTanz_1_2G29960 and ATTanz_1_3G30260 and ATTanz_1_4G14150 and ATTanz_1_5G66040 and AtCg00070 and AtCg00080 and AtCg00220 and AtCg00270 and AtCg00300 and AtCg00550 and AtCg00560 and AtCg00570 and AtCg00580 and AtCg00690 and AtCg00700 | -
photosystem II | 2 H2O, water [chloroplast] + 4 H+, proton [chloroplast] + 4 Photon [chloroplast] + 2 Plastoquinone-9 [chloroplast] + 0.00847227 prot_G00024 [chloroplast] + 0.00585607 prot_G00137 [chloroplast] + 0.00852701 prot_G00232 [chloroplast] + 0.0043989 prot_G00284 [chloroplast] + 0.00411388 prot_G00503 [chloroplast] + 0.00354605 prot_G00579 [chloroplast] + 0.00334461 prot_G00816 [chloroplast] + 0.00747528 prot_G01199 [chloroplast] + 0.0106338 prot_G01365 [chloroplast] + 0.0033811 prot_G01568 [chloroplast] + 0.0118793 prot_G01589 [chloroplast] + 0.0170967 prot_G01601 [chloroplast] + 0.0266649 prot_G01698 [chloroplast] + 0.0144323 prot_P56761 [chloroplast] + 0.00342562 prot_P56779 [chloroplast] + 0.00150243 prot_P56781 [chloroplast] + 0.0025454 prot_P56782 [chloroplast] + 0.00239724 prot_P56790 [chloroplast] + 0.00163125 prot_P60129 [chloroplast] + 0.00139477 prot_P61839 [chloroplast] + 0.00161446 prot_P62095 [chloroplast] + 0.00152104 prot_P62100 [chloroplast] + 0.00138054 prot_P62109 [chloroplast] + 0.00172321 prot_P62113 [chloroplast] => O2, oxygen [chloroplast] + 4 H+, proton [thylakoidLumen] + 2 Plastoquinol-9 [chloroplast] | several | 1.10.3.9 | ATTanz_1_CG10300 and ATTanz_1_CG10540 and ATTanz_1_CG10940 and ATTanz_1_CG11030 and ATTanz_1_1G15490 and ATTanz_1_1G42390 and ATTanz_1_1G59910 and ATTanz_1_1G70640 and ATTanz_1_2G14190 and ATTanz_1_2G29960 and ATTanz_1_3G30260 and ATTanz_1_4G14150 and ATTanz_1_5G66040 and AtCg00070 and AtCg00080 and AtCg00220 and AtCg00270 and AtCg00300 and AtCg00550 and AtCg00560 and AtCg00570 and AtCg00580 and AtCg00690 and AtCg00700 | -
photosystem II | 2 H2O, water [chloroplast] + 4 H+, proton [chloroplast] + 4 Photon [chloroplast] + 2 Plastoquinone-9 [chloroplast] + 0.00847227 prot_G00024 [chloroplast] + 0.00585607 prot_G00137 [chloroplast] + 0.00852701 prot_G00232 [chloroplast] + 0.0043989 prot_G00284 [chloroplast] + 0.00411388 prot_G00503 [chloroplast] + 0.00354605 prot_G00579 [chloroplast] + 0.00334461 prot_G00816 [chloroplast] + 0.00721216 prot_G01079 [chloroplast] + 0.0106338 prot_G01365 [chloroplast] + 0.0118793 prot_G01589 [chloroplast] + 0.0033811 prot_G01684 [chloroplast] + 0.0266649 prot_G01698 [chloroplast] + 0.0167511 prot_G01767 [chloroplast] + 0.0144323 prot_P56761 [chloroplast] + 0.00342562 prot_P56779 [chloroplast] + 0.00150243 prot_P56781 [chloroplast] + 0.0025454 prot_P56782 [chloroplast] + 0.00239724 prot_P56790 [chloroplast] + 0.00163125 prot_P60129 [chloroplast] + 0.00139477 prot_P61839 [chloroplast] + 0.00161446 prot_P62095 [chloroplast] + 0.00152104 prot_P62100 [chloroplast] + 0.00138054 prot_P62109 [chloroplast] + 0.00172321 prot_P62113 [chloroplast] => O2, oxygen [chloroplast] + 4 H+, proton [thylakoidLumen] + 2 Plastoquinol-9 [chloroplast] | several | 1.10.3.9 | ATTanz_1_CG10300 and ATTanz_1_CG10540 and ATTanz_1_CG11350 and ATTanz_1_CG11570 and ATTanz_1_1G15490 and ATTanz_1_1G42390 and ATTanz_1_1G59910 and ATTanz_1_1G70640 and ATTanz_1_2G14190 and ATTanz_1_2G29960 and ATTanz_1_3G30260 and ATTanz_1_4G28350 and ATTanz_1_5G66040 and AtCg00070 and AtCg00080 and AtCg00220 and AtCg00270 and AtCg00300 and AtCg00550 and AtCg00560 and AtCg00570 and AtCg00580 and AtCg00690 and AtCg00700 | -
photosystem II | 2 H2O, water [chloroplast] + 4 H+, proton [chloroplast] + 4 Photon [chloroplast] + 2 Plastoquinone-9 [chloroplast] + 0.00847227 prot_G00024 [chloroplast] + 0.00585607 prot_G00137 [chloroplast] + 0.00852701 prot_G00232 [chloroplast] + 0.0043989 prot_G00284 [chloroplast] + 0.00411388 prot_G00503 [chloroplast] + 0.00354605 prot_G00579 [chloroplast] + 0.00334461 prot_G00816 [chloroplast] + 0.00747528 prot_G01199 [chloroplast] + 0.0106338 prot_G01365 [chloroplast] + 0.0118793 prot_G01589 [chloroplast] + 0.0033811 prot_G01636 [chloroplast] + 0.0170967 prot_G01639 [chloroplast] + 0.0266649 prot_G01698 [chloroplast] + 0.0144323 prot_P56761 [chloroplast] + 0.00342562 prot_P56779 [chloroplast] + 0.00150243 prot_P56781 [chloroplast] + 0.0025454 prot_P56782 [chloroplast] + 0.00239724 prot_P56790 [chloroplast] + 0.00163125 prot_P60129 [chloroplast] + 0.00139477 prot_P61839 [chloroplast] + 0.00161446 prot_P62095 [chloroplast] + 0.00152104 prot_P62100 [chloroplast] + 0.00138054 prot_P62109 [chloroplast] + 0.00172321 prot_P62113 [chloroplast] => O2, oxygen [chloroplast] + 4 H+, proton [thylakoidLumen] + 2 Plastoquinol-9 [chloroplast] | several | 1.10.3.9 | ATTanz_1_CG10300 and ATTanz_1_CG10540 and ATTanz_1_CG10930 and ATTanz_1_CG11040 and ATTanz_1_1G15490 and ATTanz_1_1G42390 and ATTanz_1_1G59910 and ATTanz_1_1G70640 and ATTanz_1_2G14190 and ATTanz_1_2G29960 and ATTanz_1_3G30260 and ATTanz_1_4G14150 and ATTanz_1_5G66040 and AtCg00070 and AtCg00080 and AtCg00220 and AtCg00270 and AtCg00300 and AtCg00550 and AtCg00560 and AtCg00570 and AtCg00580 and AtCg00690 and AtCg00700 | -
photosystem II | 2 H2O, water [chloroplast] + 4 H+, proton [chloroplast] + 4 Photon [chloroplast] + 2 Plastoquinone-9 [chloroplast] + 0.00847227 prot_G00024 [chloroplast] + 0.00585607 prot_G00137 [chloroplast] + 0.00852701 prot_G00232 [chloroplast] + 0.0043989 prot_G00284 [chloroplast] + 0.00411388 prot_G00503 [chloroplast] + 0.00354605 prot_G00579 [chloroplast] + 0.00334461 prot_G00816 [chloroplast] + 0.00747528 prot_G01199 [chloroplast] + 0.0106338 prot_G01365 [chloroplast] + 0.0033811 prot_G01636 [chloroplast] + 0.0118793 prot_G01706 [chloroplast] + 0.0170967 prot_G01717 [chloroplast] + 0.014829 prot_G01779 [chloroplast] + 0.0144323 prot_P56761 [chloroplast] + 0.00342562 prot_P56779 [chloroplast] + 0.00150243 prot_P56781 [chloroplast] + 0.0025454 prot_P56782 [chloroplast] + 0.00239724 prot_P56790 [chloroplast] + 0.00163125 prot_P60129 [chloroplast] + 0.00139477 prot_P61839 [chloroplast] + 0.00161446 prot_P62095 [chloroplast] + 0.00152104 prot_P62100 [chloroplast] + 0.00138054 prot_P62109 [chloroplast] + 0.00172321 prot_P62113 [chloroplast] => O2, oxygen [chloroplast] + 4 H+, proton [thylakoidLumen] + 2 Plastoquinol-9 [chloroplast] | several | 1.10.3.9 | ATTanz_1_CG10190 and ATTanz_1_CG10430 and ATTanz_1_CG11040 and ATTanz_1_CG11150 and ATTanz_1_1G15490 and ATTanz_1_1G42390 and ATTanz_1_1G59910 and ATTanz_1_1G70640 and ATTanz_1_2G14190 and ATTanz_1_2G29960 and ATTanz_1_3G30260 and ATTanz_1_4G14150 and ATTanz_1_5G66040 and AtCg00070 and AtCg00080 and AtCg00220 and AtCg00270 and AtCg00300 and AtCg00550 and AtCg00560 and AtCg00570 and AtCg00580 and AtCg00690 and AtCg00700 | -
photosystem II | 2 H2O, water [chloroplast] + 4 H+, proton [chloroplast] + 4 Photon [chloroplast] + 2 Plastoquinone-9 [chloroplast] + 0.00847227 prot_G00024 [chloroplast] + 0.00585607 prot_G00137 [chloroplast] + 0.00852701 prot_G00232 [chloroplast] + 0.0043989 prot_G00284 [chloroplast] + 0.00411388 prot_G00503 [chloroplast] + 0.00354605 prot_G00579 [chloroplast] + 0.00334461 prot_G00816 [chloroplast] + 0.00747528 prot_G01199 [chloroplast] + 0.0106338 prot_G01365 [chloroplast] + 0.0170967 prot_G01601 [chloroplast] + 0.0118793 prot_G01706 [chloroplast] + 0.0033811 prot_G01740 [chloroplast] + 0.014829 prot_G01779 [chloroplast] + 0.0144323 prot_P56761 [chloroplast] + 0.00342562 prot_P56779 [chloroplast] + 0.00150243 prot_P56781 [chloroplast] + 0.0025454 prot_P56782 [chloroplast] + 0.00239724 prot_P56790 [chloroplast] + 0.00163125 prot_P60129 [chloroplast] + 0.00139477 prot_P61839 [chloroplast] + 0.00161446 prot_P62095 [chloroplast] + 0.00152104 prot_P62100 [chloroplast] + 0.00138054 prot_P62109 [chloroplast] + 0.00172321 prot_P62113 [chloroplast] => O2, oxygen [chloroplast] + 4 H+, proton [thylakoidLumen] + 2 Plastoquinol-9 [chloroplast] | several | 1.10.3.9 | ATTanz_1_CG10190 and ATTanz_1_CG10430 and ATTanz_1_CG11030 and ATTanz_1_CG11160 and ATTanz_1_1G15490 and ATTanz_1_1G42390 and ATTanz_1_1G59910 and ATTanz_1_1G70640 and ATTanz_1_2G14190 and ATTanz_1_2G29960 and ATTanz_1_3G30260 and ATTanz_1_4G14150 and ATTanz_1_5G66040 and AtCg00070 and AtCg00080 and AtCg00220 and AtCg00270 and AtCg00300 and AtCg00550 and AtCg00560 and AtCg00570 and AtCg00580 and AtCg00690 and AtCg00700 | -
photosystem II | 2 H2O, water [chloroplast] + 4 H+, proton [chloroplast] + 4 Photon [chloroplast] + 2 Plastoquinone-9 [chloroplast] + 0.00847227 prot_G00024 [chloroplast] + 0.00585607 prot_G00137 [chloroplast] + 0.00852701 prot_G00232 [chloroplast] + 0.0043989 prot_G00284 [chloroplast] + 0.00411388 prot_G00503 [chloroplast] + 0.00354605 prot_G00579 [chloroplast] + 0.00334461 prot_G00816 [chloroplast] + 0.00747528 prot_G01199 [chloroplast] + 0.0106338 prot_G01365 [chloroplast] + 0.0033811 prot_G01568 [chloroplast] + 0.0170967 prot_G01673 [chloroplast] + 0.0118793 prot_G01706 [chloroplast] + 0.014829 prot_G01779 [chloroplast] + 0.0144323 prot_P56761 [chloroplast] + 0.00342562 prot_P56779 [chloroplast] + 0.00150243 prot_P56781 [chloroplast] + 0.0025454 prot_P56782 [chloroplast] + 0.00239724 prot_P56790 [chloroplast] + 0.00163125 prot_P60129 [chloroplast] + 0.00139477 prot_P61839 [chloroplast] + 0.00161446 prot_P62095 [chloroplast] + 0.00152104 prot_P62100 [chloroplast] + 0.00138054 prot_P62109 [chloroplast] + 0.00172321 prot_P62113 [chloroplast] => O2, oxygen [chloroplast] + 4 H+, proton [thylakoidLumen] + 2 Plastoquinol-9 [chloroplast] | several | 1.10.3.9 | ATTanz_1_CG10190 and ATTanz_1_CG10430 and ATTanz_1_CG10940 and ATTanz_1_CG11250 and ATTanz_1_1G15490 and ATTanz_1_1G42390 and ATTanz_1_1G59910 and ATTanz_1_1G70640 and ATTanz_1_2G14190 and ATTanz_1_2G29960 and ATTanz_1_3G30260 and ATTanz_1_4G14150 and ATTanz_1_5G66040 and AtCg00070 and AtCg00080 and AtCg00220 and AtCg00270 and AtCg00300 and AtCg00550 and AtCg00560 and AtCg00570 and AtCg00580 and AtCg00690 and AtCg00700 | -
photosystem II | 2 H2O, water [chloroplast] + 4 H+, proton [chloroplast] + 4 Photon [chloroplast] + 2 Plastoquinone-9 [chloroplast] + 0.00847227 prot_G00024 [chloroplast] + 0.00585607 prot_G00137 [chloroplast] + 0.00852701 prot_G00232 [chloroplast] + 0.0043989 prot_G00284 [chloroplast] + 0.00411388 prot_G00503 [chloroplast] + 0.00354605 prot_G00579 [chloroplast] + 0.00334461 prot_G00816 [chloroplast] + 0.00747528 prot_G01199 [chloroplast] + 0.0106338 prot_G01365 [chloroplast] + 0.0170967 prot_G01639 [chloroplast] + 0.0033811 prot_G01664 [chloroplast] + 0.0118793 prot_G01706 [chloroplast] + 0.014829 prot_G01779 [chloroplast] + 0.0144323 prot_P56761 [chloroplast] + 0.00342562 prot_P56779 [chloroplast] + 0.00150243 prot_P56781 [chloroplast] + 0.0025454 prot_P56782 [chloroplast] + 0.00239724 prot_P56790 [chloroplast] + 0.00163125 prot_P60129 [chloroplast] + 0.00139477 prot_P61839 [chloroplast] + 0.00161446 prot_P62095 [chloroplast] + 0.00152104 prot_P62100 [chloroplast] + 0.00138054 prot_P62109 [chloroplast] + 0.00172321 prot_P62113 [chloroplast] => O2, oxygen [chloroplast] + 4 H+, proton [thylakoidLumen] + 2 Plastoquinol-9 [chloroplast] | several | 1.10.3.9 | ATTanz_1_CG10190 and ATTanz_1_CG10430 and ATTanz_1_CG10930 and ATTanz_1_CG11260 and ATTanz_1_1G15490 and ATTanz_1_1G42390 and ATTanz_1_1G59910 and ATTanz_1_1G70640 and ATTanz_1_2G14190 and ATTanz_1_2G29960 and ATTanz_1_3G30260 and ATTanz_1_4G14150 and ATTanz_1_5G66040 and AtCg00070 and AtCg00080 and AtCg00220 and AtCg00270 and AtCg00300 and AtCg00550 and AtCg00560 and AtCg00570 and AtCg00580 and AtCg00690 and AtCg00700 | -
photosystem II | 2 H2O, water [chloroplast] + 4 H+, proton [chloroplast] + 4 Photon [chloroplast] + 2 Plastoquinone-9 [chloroplast] + 0.00847227 prot_G00024 [chloroplast] + 0.00585607 prot_G00137 [chloroplast] + 0.00852701 prot_G00232 [chloroplast] + 0.0043989 prot_G00284 [chloroplast] + 0.00411388 prot_G00503 [chloroplast] + 0.00354605 prot_G00579 [chloroplast] + 0.00334461 prot_G00816 [chloroplast] + 0.00747528 prot_G01199 [chloroplast] + 0.0106338 prot_G01365 [chloroplast] + 0.0162694 prot_G01576 [chloroplast] + 0.0118793 prot_G01706 [chloroplast] + 0.0033811 prot_G01722 [chloroplast] + 0.014829 prot_G01779 [chloroplast] + 0.0144323 prot_P56761 [chloroplast] + 0.00342562 prot_P56779 [chloroplast] + 0.00150243 prot_P56781 [chloroplast] + 0.0025454 prot_P56782 [chloroplast] + 0.00239724 prot_P56790 [chloroplast] + 0.00163125 prot_P60129 [chloroplast] + 0.00139477 prot_P61839 [chloroplast] + 0.00161446 prot_P62095 [chloroplast] + 0.00152104 prot_P62100 [chloroplast] + 0.00138054 prot_P62109 [chloroplast] + 0.00172321 prot_P62113 [chloroplast] => O2, oxygen [chloroplast] + 4 H+, proton [thylakoidLumen] + 2 Plastoquinol-9 [chloroplast] | several | 1.10.3.9 | ATTanz_1_CG10190 and ATTanz_1_CG10430 and ATTanz_1_CG10730 and ATTanz_1_CG11460 and ATTanz_1_1G15490 and ATTanz_1_1G42390 and ATTanz_1_1G59910 and ATTanz_1_1G70640 and ATTanz_1_2G14190 and ATTanz_1_2G29960 and ATTanz_1_3G30260 and ATTanz_1_4G14150 and ATTanz_1_5G66040 and AtCg00070 and AtCg00080 and AtCg00220 and AtCg00270 and AtCg00300 and AtCg00550 and AtCg00560 and AtCg00570 and AtCg00580 and AtCg00690 and AtCg00700 | -
photosystem II | 2 H2O, water [chloroplast] + 4 H+, proton [chloroplast] + 4 Photon [chloroplast] + 2 Plastoquinone-9 [chloroplast] + 0.00847227 prot_G00024 [chloroplast] + 0.00585607 prot_G00137 [chloroplast] + 0.00852701 prot_G00232 [chloroplast] + 0.0043989 prot_G00284 [chloroplast] + 0.00411388 prot_G00503 [chloroplast] + 0.00354605 prot_G00579 [chloroplast] + 0.00334461 prot_G00816 [chloroplast] + 0.00747528 prot_G01199 [chloroplast] + 0.0106338 prot_G01365 [chloroplast] + 0.0118793 prot_G01589 [chloroplast] + 0.0170967 prot_G01601 [chloroplast] + 0.0033811 prot_G01636 [chloroplast] + 0.014829 prot_G01779 [chloroplast] + 0.0144323 prot_P56761 [chloroplast] + 0.00342562 prot_P56779 [chloroplast] + 0.00150243 prot_P56781 [chloroplast] + 0.0025454 prot_P56782 [chloroplast] + 0.00239724 prot_P56790 [chloroplast] + 0.00163125 prot_P60129 [chloroplast] + 0.00139477 prot_P61839 [chloroplast] + 0.00161446 prot_P62095 [chloroplast] + 0.00152104 prot_P62100 [chloroplast] + 0.00138054 prot_P62109 [chloroplast] + 0.00172321 prot_P62113 [chloroplast] => O2, oxygen [chloroplast] + 4 H+, proton [thylakoidLumen] + 2 Plastoquinol-9 [chloroplast] | several | 1.10.3.9 | ATTanz_1_CG10300 and ATTanz_1_CG10430 and ATTanz_1_CG11030 and ATTanz_1_CG11040 and ATTanz_1_1G15490 and ATTanz_1_1G42390 and ATTanz_1_1G59910 and ATTanz_1_1G70640 and ATTanz_1_2G14190 and ATTanz_1_2G29960 and ATTanz_1_3G30260 and ATTanz_1_4G14150 and ATTanz_1_5G66040 and AtCg00070 and AtCg00080 and AtCg00220 and AtCg00270 and AtCg00300 and AtCg00550 and AtCg00560 and AtCg00570 and AtCg00580 and AtCg00690 and AtCg00700 | -
photosystem II | 2 H2O, water [chloroplast] + 4 H+, proton [chloroplast] + 4 Photon [chloroplast] + 2 Plastoquinone-9 [chloroplast] + 0.00847227 prot_G00024 [chloroplast] + 0.00585607 prot_G00137 [chloroplast] + 0.00852701 prot_G00232 [chloroplast] + 0.0043989 prot_G00284 [chloroplast] + 0.00411388 prot_G00503 [chloroplast] + 0.00354605 prot_G00579 [chloroplast] + 0.00334461 prot_G00816 [chloroplast] + 0.00747528 prot_G01199 [chloroplast] + 0.0106338 prot_G01365 [chloroplast] + 0.0170967 prot_G01601 [chloroplast] + 0.0033811 prot_G01636 [chloroplast] + 0.0266649 prot_G01698 [chloroplast] + 0.0118793 prot_G01706 [chloroplast] + 0.0144323 prot_P56761 [chloroplast] + 0.00342562 prot_P56779 [chloroplast] + 0.00150243 prot_P56781 [chloroplast] + 0.0025454 prot_P56782 [chloroplast] + 0.00239724 prot_P56790 [chloroplast] + 0.00163125 prot_P60129 [chloroplast] + 0.00139477 prot_P61839 [chloroplast] + 0.00161446 prot_P62095 [chloroplast] + 0.00152104 prot_P62100 [chloroplast] + 0.00138054 prot_P62109 [chloroplast] + 0.00172321 prot_P62113 [chloroplast] => O2, oxygen [chloroplast] + 4 H+, proton [thylakoidLumen] + 2 Plastoquinol-9 [chloroplast] | several | 1.10.3.9 | ATTanz_1_CG10190 and ATTanz_1_CG10540 and ATTanz_1_CG11030 and ATTanz_1_CG11040 and ATTanz_1_1G15490 and ATTanz_1_1G42390 and ATTanz_1_1G59910 and ATTanz_1_1G70640 and ATTanz_1_2G14190 and ATTanz_1_2G29960 and ATTanz_1_3G30260 and ATTanz_1_4G14150 and ATTanz_1_5G66040 and AtCg00070 and AtCg00080 and AtCg00220 and AtCg00270 and AtCg00300 and AtCg00550 and AtCg00560 and AtCg00570 and AtCg00580 and AtCg00690 and AtCg00700 | -
photosystem II | 2 H2O, water [chloroplast] + 4 H+, proton [chloroplast] + 4 Photon [chloroplast] + 2 Plastoquinone-9 [chloroplast] + 0.00847227 prot_G00024 [chloroplast] + 0.00585607 prot_G00137 [chloroplast] + 0.00852701 prot_G00232 [chloroplast] + 0.0043989 prot_G00284 [chloroplast] + 0.00411388 prot_G00503 [chloroplast] + 0.00354605 prot_G00579 [chloroplast] + 0.00334461 prot_G00816 [chloroplast] + 0.00747528 prot_G01199 [chloroplast] + 0.0106338 prot_G01365 [chloroplast] + 0.0118793 prot_G01575 [chloroplast] + 0.0266649 prot_G01619 [chloroplast] + 0.0033811 prot_G01636 [chloroplast] + 0.0170967 prot_G01717 [chloroplast] + 0.0144323 prot_P56761 [chloroplast] + 0.00342562 prot_P56779 [chloroplast] + 0.00150243 prot_P56781 [chloroplast] + 0.0025454 prot_P56782 [chloroplast] + 0.00239724 prot_P56790 [chloroplast] + 0.00163125 prot_P60129 [chloroplast] + 0.00139477 prot_P61839 [chloroplast] + 0.00161446 prot_P62095 [chloroplast] + 0.00152104 prot_P62100 [chloroplast] + 0.00138054 prot_P62109 [chloroplast] + 0.00172321 prot_P62113 [chloroplast] => O2, oxygen [chloroplast] + 4 H+, proton [thylakoidLumen] + 2 Plastoquinol-9 [chloroplast] | several | 1.10.3.9 | ATTanz_1_CG10110 and ATTanz_1_CG10500 and ATTanz_1_CG11040 and ATTanz_1_CG11150 and ATTanz_1_1G15490 and ATTanz_1_1G42390 and ATTanz_1_1G59910 and ATTanz_1_1G70640 and ATTanz_1_2G14190 and ATTanz_1_2G29960 and ATTanz_1_3G30260 and ATTanz_1_4G14150 and ATTanz_1_5G66040 and AtCg00070 and AtCg00080 and AtCg00220 and AtCg00270 and AtCg00300 and AtCg00550 and AtCg00560 and AtCg00570 and AtCg00580 and AtCg00690 and AtCg00700 | -
photosystem II | 2 H2O, water [chloroplast] + 4 H+, proton [chloroplast] + 4 Photon [chloroplast] + 2 Plastoquinone-9 [chloroplast] + 0.00847227 prot_G00024 [chloroplast] + 0.00585607 prot_G00137 [chloroplast] + 0.00852701 prot_G00232 [chloroplast] + 0.0043989 prot_G00284 [chloroplast] + 0.00411388 prot_G00503 [chloroplast] + 0.00354605 prot_G00579 [chloroplast] + 0.00334461 prot_G00816 [chloroplast] + 0.00747528 prot_G01199 [chloroplast] + 0.0106338 prot_G01365 [chloroplast] + 0.0118793 prot_G01575 [chloroplast] + 0.0170967 prot_G01601 [chloroplast] + 0.0266649 prot_G01619 [chloroplast] + 0.0033811 prot_G01740 [chloroplast] + 0.0144323 prot_P56761 [chloroplast] + 0.00342562 prot_P56779 [chloroplast] + 0.00150243 prot_P56781 [chloroplast] + 0.0025454 prot_P56782 [chloroplast] + 0.00239724 prot_P56790 [chloroplast] + 0.00163125 prot_P60129 [chloroplast] + 0.00139477 prot_P61839 [chloroplast] + 0.00161446 prot_P62095 [chloroplast] + 0.00152104 prot_P62100 [chloroplast] + 0.00138054 prot_P62109 [chloroplast] + 0.00172321 prot_P62113 [chloroplast] => O2, oxygen [chloroplast] + 4 H+, proton [thylakoidLumen] + 2 Plastoquinol-9 [chloroplast] | several | 1.10.3.9 | ATTanz_1_CG10110 and ATTanz_1_CG10500 and ATTanz_1_CG11030 and ATTanz_1_CG11160 and ATTanz_1_1G15490 and ATTanz_1_1G42390 and ATTanz_1_1G59910 and ATTanz_1_1G70640 and ATTanz_1_2G14190 and ATTanz_1_2G29960 and ATTanz_1_3G30260 and ATTanz_1_4G14150 and ATTanz_1_5G66040 and AtCg00070 and AtCg00080 and AtCg00220 and AtCg00270 and AtCg00300 and AtCg00550 and AtCg00560 and AtCg00570 and AtCg00580 and AtCg00690 and AtCg00700 | -
photosystem II | 2 H2O, water [chloroplast] + 4 H+, proton [chloroplast] + 4 Photon [chloroplast] + 2 Plastoquinone-9 [chloroplast] + 0.00847227 prot_G00024 [chloroplast] + 0.00585607 prot_G00137 [chloroplast] + 0.00852701 prot_G00232 [chloroplast] + 0.0043989 prot_G00284 [chloroplast] + 0.00411388 prot_G00503 [chloroplast] + 0.00354605 prot_G00579 [chloroplast] + 0.00334461 prot_G00816 [chloroplast] + 0.00721216 prot_G01079 [chloroplast] + 0.0106338 prot_G01365 [chloroplast] + 0.0118793 prot_G01589 [chloroplast] + 0.0266649 prot_G01698 [chloroplast] + 0.0033811 prot_G01722 [chloroplast] + 0.0170967 prot_G01731 [chloroplast] + 0.0144323 prot_P56761 [chloroplast] + 0.00342562 prot_P56779 [chloroplast] + 0.00150243 prot_P56781 [chloroplast] + 0.0025454 prot_P56782 [chloroplast] + 0.00239724 prot_P56790 [chloroplast] + 0.00163125 prot_P60129 [chloroplast] + 0.00139477 prot_P61839 [chloroplast] + 0.00161446 prot_P62095 [chloroplast] + 0.00152104 prot_P62100 [chloroplast] + 0.00138054 prot_P62109 [chloroplast] + 0.00172321 prot_P62113 [chloroplast] => O2, oxygen [chloroplast] + 4 H+, proton [thylakoidLumen] + 2 Plastoquinol-9 [chloroplast] | several | 1.10.3.9 | ATTanz_1_CG10300 and ATTanz_1_CG10540 and ATTanz_1_CG11450 and ATTanz_1_CG11460 and ATTanz_1_1G15490 and ATTanz_1_1G42390 and ATTanz_1_1G59910 and ATTanz_1_1G70640 and ATTanz_1_2G14190 and ATTanz_1_2G29960 and ATTanz_1_3G30260 and ATTanz_1_4G28350 and ATTanz_1_5G66040 and AtCg00070 and AtCg00080 and AtCg00220 and AtCg00270 and AtCg00300 and AtCg00550 and AtCg00560 and AtCg00570 and AtCg00580 and AtCg00690 and AtCg00700 | -
photosystem II | 2 H2O, water [chloroplast] + 4 H+, proton [chloroplast] + 4 Photon [chloroplast] + 2 Plastoquinone-9 [chloroplast] + 0.00847227 prot_G00024 [chloroplast] + 0.00585607 prot_G00137 [chloroplast] + 0.00852701 prot_G00232 [chloroplast] + 0.0043989 prot_G00284 [chloroplast] + 0.00411388 prot_G00503 [chloroplast] + 0.00354605 prot_G00579 [chloroplast] + 0.00334461 prot_G00816 [chloroplast] + 0.00747528 prot_G01199 [chloroplast] + 0.0106338 prot_G01365 [chloroplast] + 0.0033811 prot_G01568 [chloroplast] + 0.0118793 prot_G01575 [chloroplast] + 0.0266649 prot_G01619 [chloroplast] + 0.0170967 prot_G01673 [chloroplast] + 0.0144323 prot_P56761 [chloroplast] + 0.00342562 prot_P56779 [chloroplast] + 0.00150243 prot_P56781 [chloroplast] + 0.0025454 prot_P56782 [chloroplast] + 0.00239724 prot_P56790 [chloroplast] + 0.00163125 prot_P60129 [chloroplast] + 0.00139477 prot_P61839 [chloroplast] + 0.00161446 prot_P62095 [chloroplast] + 0.00152104 prot_P62100 [chloroplast] + 0.00138054 prot_P62109 [chloroplast] + 0.00172321 prot_P62113 [chloroplast] => O2, oxygen [chloroplast] + 4 H+, proton [thylakoidLumen] + 2 Plastoquinol-9 [chloroplast] | several | 1.10.3.9 | ATTanz_1_CG10110 and ATTanz_1_CG10500 and ATTanz_1_CG10940 and ATTanz_1_CG11250 and ATTanz_1_1G15490 and ATTanz_1_1G42390 and ATTanz_1_1G59910 and ATTanz_1_1G70640 and ATTanz_1_2G14190 and ATTanz_1_2G29960 and ATTanz_1_3G30260 and ATTanz_1_4G14150 and ATTanz_1_5G66040 and AtCg00070 and AtCg00080 and AtCg00220 and AtCg00270 and AtCg00300 and AtCg00550 and AtCg00560 and AtCg00570 and AtCg00580 and AtCg00690 and AtCg00700 | -
photosystem II | 2 H2O, water [chloroplast] + 4 H+, proton [chloroplast] + 4 Photon [chloroplast] + 2 Plastoquinone-9 [chloroplast] + 0.00847227 prot_G00024 [chloroplast] + 0.00585607 prot_G00137 [chloroplast] + 0.00852701 prot_G00232 [chloroplast] + 0.0043989 prot_G00284 [chloroplast] + 0.00411388 prot_G00503 [chloroplast] + 0.00354605 prot_G00579 [chloroplast] + 0.00334461 prot_G00816 [chloroplast] + 0.00747528 prot_G01199 [chloroplast] + 0.0106338 prot_G01365 [chloroplast] + 0.0118793 prot_G01575 [chloroplast] + 0.0266649 prot_G01619 [chloroplast] + 0.0170967 prot_G01639 [chloroplast] + 0.0033811 prot_G01664 [chloroplast] + 0.0144323 prot_P56761 [chloroplast] + 0.00342562 prot_P56779 [chloroplast] + 0.00150243 prot_P56781 [chloroplast] + 0.0025454 prot_P56782 [chloroplast] + 0.00239724 prot_P56790 [chloroplast] + 0.00163125 prot_P60129 [chloroplast] + 0.00139477 prot_P61839 [chloroplast] + 0.00161446 prot_P62095 [chloroplast] + 0.00152104 prot_P62100 [chloroplast] + 0.00138054 prot_P62109 [chloroplast] + 0.00172321 prot_P62113 [chloroplast] => O2, oxygen [chloroplast] + 4 H+, proton [thylakoidLumen] + 2 Plastoquinol-9 [chloroplast] | several | 1.10.3.9 | ATTanz_1_CG10110 and ATTanz_1_CG10500 and ATTanz_1_CG10930 and ATTanz_1_CG11260 and ATTanz_1_1G15490 and ATTanz_1_1G42390 and ATTanz_1_1G59910 and ATTanz_1_1G70640 and ATTanz_1_2G14190 and ATTanz_1_2G29960 and ATTanz_1_3G30260 and ATTanz_1_4G14150 and ATTanz_1_5G66040 and AtCg00070 and AtCg00080 and AtCg00220 and AtCg00270 and AtCg00300 and AtCg00550 and AtCg00560 and AtCg00570 and AtCg00580 and AtCg00690 and AtCg00700 | -
photosystem II | 2 H2O, water [chloroplast] + 4 H+, proton [chloroplast] + 4 Photon [chloroplast] + 2 Plastoquinone-9 [chloroplast] + 0.00847227 prot_G00024 [chloroplast] + 0.00585607 prot_G00137 [chloroplast] + 0.00852701 prot_G00232 [chloroplast] + 0.0043989 prot_G00284 [chloroplast] + 0.00411388 prot_G00503 [chloroplast] + 0.00354605 prot_G00579 [chloroplast] + 0.00334461 prot_G00816 [chloroplast] + 0.00747528 prot_G01199 [chloroplast] + 0.0106338 prot_G01365 [chloroplast] + 0.0118793 prot_G01575 [chloroplast] + 0.0162694 prot_G01576 [chloroplast] + 0.0266649 prot_G01619 [chloroplast] + 0.0033811 prot_G01722 [chloroplast] + 0.0144323 prot_P56761 [chloroplast] + 0.00342562 prot_P56779 [chloroplast] + 0.00150243 prot_P56781 [chloroplast] + 0.0025454 prot_P56782 [chloroplast] + 0.00239724 prot_P56790 [chloroplast] + 0.00163125 prot_P60129 [chloroplast] + 0.00139477 prot_P61839 [chloroplast] + 0.00161446 prot_P62095 [chloroplast] + 0.00152104 prot_P62100 [chloroplast] + 0.00138054 prot_P62109 [chloroplast] + 0.00172321 prot_P62113 [chloroplast] => O2, oxygen [chloroplast] + 4 H+, proton [thylakoidLumen] + 2 Plastoquinol-9 [chloroplast] | several | 1.10.3.9 | ATTanz_1_CG10110 and ATTanz_1_CG10500 and ATTanz_1_CG10730 and ATTanz_1_CG11460 and ATTanz_1_1G15490 and ATTanz_1_1G42390 and ATTanz_1_1G59910 and ATTanz_1_1G70640 and ATTanz_1_2G14190 and ATTanz_1_2G29960 and ATTanz_1_3G30260 and ATTanz_1_4G14150 and ATTanz_1_5G66040 and AtCg00070 and AtCg00080 and AtCg00220 and AtCg00270 and AtCg00300 and AtCg00550 and AtCg00560 and AtCg00570 and AtCg00580 and AtCg00690 and AtCg00700 | -
photosystem II | 2 H2O, water [chloroplast] + 4 H+, proton [chloroplast] + 4 Photon [chloroplast] + 2 Plastoquinone-9 [chloroplast] + 0.00847227 prot_G00024 [chloroplast] + 0.00585607 prot_G00137 [chloroplast] + 0.00852701 prot_G00232 [chloroplast] + 0.0043989 prot_G00284 [chloroplast] + 0.00411388 prot_G00503 [chloroplast] + 0.00354605 prot_G00579 [chloroplast] + 0.00334461 prot_G00816 [chloroplast] + 0.00747528 prot_G01199 [chloroplast] + 0.0106338 prot_G01365 [chloroplast] + 0.0162694 prot_G01576 [chloroplast] + 0.0106965 prot_G01588 [chloroplast] + 0.0266649 prot_G01698 [chloroplast] + 0.0033811 prot_G01740 [chloroplast] + 0.0144323 prot_P56761 [chloroplast] + 0.00342562 prot_P56779 [chloroplast] + 0.00150243 prot_P56781 [chloroplast] + 0.0025454 prot_P56782 [chloroplast] + 0.00239724 prot_P56790 [chloroplast] + 0.00163125 prot_P60129 [chloroplast] + 0.00139477 prot_P61839 [chloroplast] + 0.00161446 prot_P62095 [chloroplast] + 0.00152104 prot_P62100 [chloroplast] + 0.00138054 prot_P62109 [chloroplast] + 0.00172321 prot_P62113 [chloroplast] => O2, oxygen [chloroplast] + 4 H+, proton [thylakoidLumen] + 2 Plastoquinol-9 [chloroplast] | several | 1.10.3.9 | ATTanz_1_CG10360 and ATTanz_1_CG10540 and ATTanz_1_CG10730 and ATTanz_1_CG11160 and ATTanz_1_1G15490 and ATTanz_1_1G42390 and ATTanz_1_1G59910 and ATTanz_1_1G70640 and ATTanz_1_2G14190 and ATTanz_1_2G29960 and ATTanz_1_3G30260 and ATTanz_1_4G14150 and ATTanz_1_5G66040 and AtCg00070 and AtCg00080 and AtCg00220 and AtCg00270 and AtCg00300 and AtCg00550 and AtCg00560 and AtCg00570 and AtCg00580 and AtCg00690 and AtCg00700 | -
photosystem II | 2 H2O, water [chloroplast] + 4 H+, proton [chloroplast] + 4 Photon [chloroplast] + 2 Plastoquinone-9 [chloroplast] + 0.00847227 prot_G00024 [chloroplast] + 0.00585607 prot_G00137 [chloroplast] + 0.00852701 prot_G00232 [chloroplast] + 0.0043989 prot_G00284 [chloroplast] + 0.00411388 prot_G00503 [chloroplast] + 0.00354605 prot_G00579 [chloroplast] + 0.00334461 prot_G00816 [chloroplast] + 0.00747528 prot_G01199 [chloroplast] + 0.0106338 prot_G01365 [chloroplast] + 0.0162694 prot_G01576 [chloroplast] + 0.0118793 prot_G01589 [chloroplast] + 0.0266649 prot_G01619 [chloroplast] + 0.0033811 prot_G01664 [chloroplast] + 0.0144323 prot_P56761 [chloroplast] + 0.00342562 prot_P56779 [chloroplast] + 0.00150243 prot_P56781 [chloroplast] + 0.0025454 prot_P56782 [chloroplast] + 0.00239724 prot_P56790 [chloroplast] + 0.00163125 prot_P60129 [chloroplast] + 0.00139477 prot_P61839 [chloroplast] + 0.00161446 prot_P62095 [chloroplast] + 0.00152104 prot_P62100 [chloroplast] + 0.00138054 prot_P62109 [chloroplast] + 0.00172321 prot_P62113 [chloroplast] => O2, oxygen [chloroplast] + 4 H+, proton [thylakoidLumen] + 2 Plastoquinol-9 [chloroplast] | several | 1.10.3.9 | ATTanz_1_CG10300 and ATTanz_1_CG10500 and ATTanz_1_CG10730 and ATTanz_1_CG11260 and ATTanz_1_1G15490 and ATTanz_1_1G42390 and ATTanz_1_1G59910 and ATTanz_1_1G70640 and ATTanz_1_2G14190 and ATTanz_1_2G29960 and ATTanz_1_3G30260 and ATTanz_1_4G14150 and ATTanz_1_5G66040 and AtCg00070 and AtCg00080 and AtCg00220 and AtCg00270 and AtCg00300 and AtCg00550 and AtCg00560 and AtCg00570 and AtCg00580 and AtCg00690 and AtCg00700 | -
photosystem II | 2 H2O, water [chloroplast] + 4 H+, proton [chloroplast] + 4 Photon [chloroplast] + 2 Plastoquinone-9 [chloroplast] + 0.00847227 prot_G00024 [chloroplast] + 0.00585607 prot_G00137 [chloroplast] + 0.00852701 prot_G00232 [chloroplast] + 0.0043989 prot_G00284 [chloroplast] + 0.00411388 prot_G00503 [chloroplast] + 0.00354605 prot_G00579 [chloroplast] + 0.00334461 prot_G00816 [chloroplast] + 0.00747528 prot_G01199 [chloroplast] + 0.0106338 prot_G01365 [chloroplast] + 0.0033811 prot_G01568 [chloroplast] + 0.0118793 prot_G01575 [chloroplast] + 0.0266649 prot_G01696 [chloroplast] + 0.0170967 prot_G01717 [chloroplast] + 0.0144323 prot_P56761 [chloroplast] + 0.00342562 prot_P56779 [chloroplast] + 0.00150243 prot_P56781 [chloroplast] + 0.0025454 prot_P56782 [chloroplast] + 0.00239724 prot_P56790 [chloroplast] + 0.00163125 prot_P60129 [chloroplast] + 0.00139477 prot_P61839 [chloroplast] + 0.00161446 prot_P62095 [chloroplast] + 0.00152104 prot_P62100 [chloroplast] + 0.00138054 prot_P62109 [chloroplast] + 0.00172321 prot_P62113 [chloroplast] => O2, oxygen [chloroplast] + 4 H+, proton [thylakoidLumen] + 2 Plastoquinol-9 [chloroplast] | several | 1.10.3.9 | ATTanz_1_CG10110 and ATTanz_1_CG10590 and ATTanz_1_CG10940 and ATTanz_1_CG11150 and ATTanz_1_1G15490 and ATTanz_1_1G42390 and ATTanz_1_1G59910 and ATTanz_1_1G70640 and ATTanz_1_2G14190 and ATTanz_1_2G29960 and ATTanz_1_3G30260 and ATTanz_1_4G14150 and ATTanz_1_5G66040 and AtCg00070 and AtCg00080 and AtCg00220 and AtCg00270 and AtCg00300 and AtCg00550 and AtCg00560 and AtCg00570 and AtCg00580 and AtCg00690 and AtCg00700 | -
photosystem II | 2 H2O, water [chloroplast] + 4 H+, proton [chloroplast] + 4 Photon [chloroplast] + 2 Plastoquinone-9 [chloroplast] + 0.00847227 prot_G00024 [chloroplast] + 0.00585607 prot_G00137 [chloroplast] + 0.00852701 prot_G00232 [chloroplast] + 0.0043989 prot_G00284 [chloroplast] + 0.00411388 prot_G00503 [chloroplast] + 0.00354605 prot_G00579 [chloroplast] + 0.00334461 prot_G00816 [chloroplast] + 0.00747528 prot_G01199 [chloroplast] + 0.0106338 prot_G01365 [chloroplast] + 0.0118793 prot_G01575 [chloroplast] + 0.0170967 prot_G01639 [chloroplast] + 0.0266649 prot_G01696 [chloroplast] + 0.0033811 prot_G01740 [chloroplast] + 0.0144323 prot_P56761 [chloroplast] + 0.00342562 prot_P56779 [chloroplast] + 0.00150243 prot_P56781 [chloroplast] + 0.0025454 prot_P56782 [chloroplast] + 0.00239724 prot_P56790 [chloroplast] + 0.00163125 prot_P60129 [chloroplast] + 0.00139477 prot_P61839 [chloroplast] + 0.00161446 prot_P62095 [chloroplast] + 0.00152104 prot_P62100 [chloroplast] + 0.00138054 prot_P62109 [chloroplast] + 0.00172321 prot_P62113 [chloroplast] => O2, oxygen [chloroplast] + 4 H+, proton [thylakoidLumen] + 2 Plastoquinol-9 [chloroplast] | several | 1.10.3.9 | ATTanz_1_CG10110 and ATTanz_1_CG10590 and ATTanz_1_CG10930 and ATTanz_1_CG11160 and ATTanz_1_1G15490 and ATTanz_1_1G42390 and ATTanz_1_1G59910 and ATTanz_1_1G70640 and ATTanz_1_2G14190 and ATTanz_1_2G29960 and ATTanz_1_3G30260 and ATTanz_1_4G14150 and ATTanz_1_5G66040 and AtCg00070 and AtCg00080 and AtCg00220 and AtCg00270 and AtCg00300 and AtCg00550 and AtCg00560 and AtCg00570 and AtCg00580 and AtCg00690 and AtCg00700 | -
photosystem II | 2 H2O, water [chloroplast] + 4 H+, proton [chloroplast] + 4 Photon [chloroplast] + 2 Plastoquinone-9 [chloroplast] + 0.00847227 prot_G00024 [chloroplast] + 0.00585607 prot_G00137 [chloroplast] + 0.00852701 prot_G00232 [chloroplast] + 0.0043989 prot_G00284 [chloroplast] + 0.00411388 prot_G00503 [chloroplast] + 0.00354605 prot_G00579 [chloroplast] + 0.00334461 prot_G00816 [chloroplast] + 0.00747528 prot_G01199 [chloroplast] + 0.0106338 prot_G01365 [chloroplast] + 0.0118793 prot_G01575 [chloroplast] + 0.0162694 prot_G01576 [chloroplast] + 0.0266649 prot_G01696 [chloroplast] + 0.0033811 prot_G01765 [chloroplast] + 0.0144323 prot_P56761 [chloroplast] + 0.00342562 prot_P56779 [chloroplast] + 0.00150243 prot_P56781 [chloroplast] + 0.0025454 prot_P56782 [chloroplast] + 0.00239724 prot_P56790 [chloroplast] + 0.00163125 prot_P60129 [chloroplast] + 0.00139477 prot_P61839 [chloroplast] + 0.00161446 prot_P62095 [chloroplast] + 0.00152104 prot_P62100 [chloroplast] + 0.00138054 prot_P62109 [chloroplast] + 0.00172321 prot_P62113 [chloroplast] => O2, oxygen [chloroplast] + 4 H+, proton [thylakoidLumen] + 2 Plastoquinol-9 [chloroplast] | several | 1.10.3.9 | ATTanz_1_CG10110 and ATTanz_1_CG10590 and ATTanz_1_CG10730 and ATTanz_1_CG11360 and ATTanz_1_1G15490 and ATTanz_1_1G42390 and ATTanz_1_1G59910 and ATTanz_1_1G70640 and ATTanz_1_2G14190 and ATTanz_1_2G29960 and ATTanz_1_3G30260 and ATTanz_1_4G14150 and ATTanz_1_5G66040 and AtCg00070 and AtCg00080 and AtCg00220 and AtCg00270 and AtCg00300 and AtCg00550 and AtCg00560 and AtCg00570 and AtCg00580 and AtCg00690 and AtCg00700 | -
photosystem II | 2 H2O, water [chloroplast] + 4 H+, proton [chloroplast] + 4 Photon [chloroplast] + 2 Plastoquinone-9 [chloroplast] + 0.00847227 prot_G00024 [chloroplast] + 0.00585607 prot_G00137 [chloroplast] + 0.00852701 prot_G00232 [chloroplast] + 0.0043989 prot_G00284 [chloroplast] + 0.00411388 prot_G00503 [chloroplast] + 0.00354605 prot_G00579 [chloroplast] + 0.00334461 prot_G00816 [chloroplast] + 0.00747528 prot_G01199 [chloroplast] + 0.0106338 prot_G01365 [chloroplast] + 0.0162694 prot_G01576 [chloroplast] + 0.0106965 prot_G01588 [chloroplast] + 0.0033811 prot_G01664 [chloroplast] + 0.014829 prot_G01779 [chloroplast] + 0.0144323 prot_P56761 [chloroplast] + 0.00342562 prot_P56779 [chloroplast] + 0.00150243 prot_P56781 [chloroplast] + 0.0025454 prot_P56782 [chloroplast] + 0.00239724 prot_P56790 [chloroplast] + 0.00163125 prot_P60129 [chloroplast] + 0.00139477 prot_P61839 [chloroplast] + 0.00161446 prot_P62095 [chloroplast] + 0.00152104 prot_P62100 [chloroplast] + 0.00138054 prot_P62109 [chloroplast] + 0.00172321 prot_P62113 [chloroplast] => O2, oxygen [chloroplast] + 4 H+, proton [thylakoidLumen] + 2 Plastoquinol-9 [chloroplast] | several | 1.10.3.9 | ATTanz_1_CG10360 and ATTanz_1_CG10430 and ATTanz_1_CG10730 and ATTanz_1_CG11260 and ATTanz_1_1G15490 and ATTanz_1_1G42390 and ATTanz_1_1G59910 and ATTanz_1_1G70640 and ATTanz_1_2G14190 and ATTanz_1_2G29960 and ATTanz_1_3G30260 and ATTanz_1_4G14150 and ATTanz_1_5G66040 and AtCg00070 and AtCg00080 and AtCg00220 and AtCg00270 and AtCg00300 and AtCg00550 and AtCg00560 and AtCg00570 and AtCg00580 and AtCg00690 and AtCg00700 | -

Subsystem: Lightreactions